Metabolic pathways - Sinorhizobium terangae (part 2 of 9)
KEGG pathway steg01100
Organism: Sinorhizobium terangae (Prokaryotes > Bacteria > Alphaproteobacteria > Sinorhizobium)
Projected from a reference pathway through KEGG orthologs, so not all of it need apply to this organism.

## Histidine biosynthesis, PRPP => histidine (module M00026, complete in this genome)
(3) Phosphoribosyl-AMP <=> 5-(5-Phospho-D-ribosylaminoformimino)-1-(5-phosphoribosyl)-imidazole-4-carboxamide. Phosphoribosyl-AMP + H2O <=> 5-(5-Phospho-D-ribosylaminoformimino)-1-(5-phosphoribosyl)-imidazole-4-carboxamide (R04037, EC 3.5.4.19). Catalysed by phosphoribosyl-AMP cyclohydrolase: hisI (QA637_05285).
(4) 5-(5-Phospho-D-ribosylaminoformimino)-1-(5-phosphoribosyl)-imidazole-4-carboxamide <=> N-(5'-Phospho-D-1'-ribulosylformimino)-5-amino-1-(5''-phospho-D-ribosyl)-4-imidazolecarboxamide (R04640, EC 5.3.1.16). Catalysed by phosphoribosylformimino-5-aminoimidazole carboxamide ribotide isomerase: hisA (QA637_16965).
(5) N-(5'-Phospho-D-1'-ribulosylformimino)-5-amino-1-(5''-phospho-D-ribosyl)-4-imidazolecarboxamide <=> D-erythro-1-(Imidazol-4-yl)glycerol 3-phosphate. N-(5'-Phospho-D-1'-ribulosylformimino)-5-amino-1-(5''-phospho-D-ribosyl)-4-imidazolecarboxamide + L-Glutamine <=> D-erythro-1-(Imidazol-4-yl)glycerol 3-phosphate + 1-(5'-Phosphoribosyl)-5-amino-4-imidazolecarboxamide + L-Glutamate (R04558, EC 4.3.2.10). Catalysed by imidazole glycerol-phosphate synthase subunit HisF: hisF (QA637_16960); imidazole glycerol-phosphate synthase subunit HisH: hisH (QA637_16970).
(6) D-erythro-1-(Imidazol-4-yl)glycerol 3-phosphate <=> 3-(Imidazol-4-yl)-2-oxopropyl phosphate. D-erythro-1-(Imidazol-4-yl)glycerol 3-phosphate <=> 3-(Imidazol-4-yl)-2-oxopropyl phosphate + H2O (R03457, EC 4.2.1.19). Catalysed by imidazoleglycerol-phosphate dehydratase: hisB (QA637_16980).
(7) 3-(Imidazol-4-yl)-2-oxopropyl phosphate <=> L-Histidinol phosphate. L-Histidinol phosphate + 2-Oxoglutarate <=> 3-(Imidazol-4-yl)-2-oxopropyl phosphate + L-Glutamate (R03243, EC 2.6.1.9). Catalysed by histidinol-phosphate aminotransferase: QA637_03455, hisC (QA637_13510), hisC (QA637_16345), hisC (QA637_30575).
(8) L-Histidinol phosphate <=> L-Histidinol. L-Histidinol phosphate + H2O <=> L-Histidinol + Orthophosphate (R03013, EC 3.1.3.15). Catalysed by histidinol-phosphatase: hisN (QA637_14280).
(9) L-Histidinol <=> L-Histidinal. L-Histidinol + NAD+ <=> L-Histidinal + NADH + H+ (R03012, EC 1.1.1.23). Catalysed by histidinol dehydrogenase: hisD (QA637_01080).
(10) L-Histidinal <=> L-Histidine. L-Histidinal + H2O + NAD+ <=> L-Histidine + NADH + H+ (R01163, EC 1.1.1.23). Catalysed by histidinol dehydrogenase: hisD.

## Lysine biosynthesis, succinyl-DAP pathway, aspartate => lysine (module M00016, complete in this genome)
(1) L-Aspartate <=> 4-Phospho-L-aspartate. ATP + L-Aspartate <=> ADP + 4-Phospho-L-aspartate (R00480, EC 2.7.2.4). Catalysed by aspartate kinase: QA637_13260.
(2) 4-Phospho-L-aspartate <=> L-Aspartate 4-semialdehyde. L-Aspartate 4-semialdehyde + Orthophosphate + NADP+ <=> 4-Phospho-L-aspartate + NADPH + H+ (R02291, EC 1.2.1.11). Catalysed by aspartate-semialdehyde dehydrogenase: QA637_16565.
(3) L-Aspartate 4-semialdehyde <=> (2S,4S)-4-Hydroxy-2,3,4,5-tetrahydrodipicolinate. L-Aspartate 4-semialdehyde + Pyruvate <=> (2S,4S)-4-Hydroxy-2,3,4,5-tetrahydrodipicolinate + H2O (R10147, EC 4.3.3.7). Catalysed by 4-hydroxy-tetrahydrodipicolinate synthase: dapA (QA637_03495), QA637_24935.
(4) (2S,4S)-4-Hydroxy-2,3,4,5-tetrahydrodipicolinate <=> 2,3,4,5-Tetrahydrodipicolinate. 2,3,4,5-Tetrahydrodipicolinate + NAD+ + H2O <=> (2S,4S)-4-Hydroxy-2,3,4,5-tetrahydrodipicolinate + NADH + H+ (R04198, EC 1.17.1.8). Catalysed by 4-hydroxy-tetrahydrodipicolinate reductase: dapB (QA637_17525). Alternatively: 2,3,4,5-Tetrahydrodipicolinate + NADP+ + H2O <=> (2S,4S)-4-Hydroxy-2,3,4,5-tetrahydrodipicolinate + NADPH + H+ (R04199, EC 1.17.1.8). Catalysed by 4-hydroxy-tetrahydrodipicolinate reductase: dapB.
(5) 2,3,4,5-Tetrahydrodipicolinate <=> N-Succinyl-2-L-amino-6-oxoheptanedioate. Succinyl-CoA + 2,3,4,5-Tetrahydrodipicolinate + H2O <=> CoA + N-Succinyl-2-L-amino-6-oxoheptanedioate (R04365, EC 2.3.1.117). Catalysed by 2,3,4,5-tetrahydropyridine-2,6-dicarboxylate N-succinyltransferase: dapD (QA637_00350).
(6) N-Succinyl-2-L-amino-6-oxoheptanedioate <=> N-Succinyl-LL-2,6-diaminoheptanedioate. N-Succinyl-LL-2,6-diaminoheptanedioate + 2-Oxoglutarate <=> N-Succinyl-2-L-amino-6-oxoheptanedioate + L-Glutamate (R04475, EC 2.6.1.17). Catalysed by acetylornithine/N-succinyldiaminopimelate aminotransferase: QA637_00705.
(7) N-Succinyl-LL-2,6-diaminoheptanedioate <=> LL-2,6-Diaminoheptanedioate. N-Succinyl-LL-2,6-diaminoheptanedioate + H2O <=> Succinate + LL-2,6-Diaminoheptanedioate (R02734, EC 3.5.1.18). Catalysed by succinyl-diaminopimelate desuccinylase: dapE (QA637_00300).
(8) LL-2,6-Diaminoheptanedioate <=> meso-2,6-Diaminoheptanedioate (R02735, EC 5.1.1.7). Catalysed by diaminopimelate epimerase: dapF (QA637_16090).
(9) meso-2,6-Diaminoheptanedioate <=> L-Lysine. meso-2,6-Diaminoheptanedioate <=> L-Lysine + CO2 (R00451, EC 4.1.1.20). Catalysed by diaminopimelate decarboxylase: lysA (QA637_13445).

## Leucine degradation, leucine => acetoacetate + acetyl-CoA (module M00036, complete in this genome)
(1) L-Leucine <=> 4-Methyl-2-oxopentanoate. L-Leucine + 2-Oxoglutarate <=> 4-Methyl-2-oxopentanoate + L-Glutamate (R01090, EC 2.6.1.42). Catalysed by branched-chain amino acid aminotransferase: QA637_03035, QA637_11680.
(2) 4-Methyl-2-oxopentanoate + Enzyme N6-(lipoyl)lysine => [Dihydrolipoyllysine-residue (2-methylpropanoyl)transferase] S-(3-methylbutanoyl)dihydrolipoyllysine. 4-Methyl-2-oxopentanoate + Thiamin diphosphate <=> 3-Methyl-1-hydroxybutyl-ThPP + CO2 (R07601, EC 1.2.4.4). Catalysed by 2-oxoisovalerate dehydrogenase E1 component subunit alpha: QA637_14855; 2-oxoisovalerate dehydrogenase E1 component subunit beta: QA637_14860. Then: 3-Methyl-1-hydroxybutyl-ThPP + Enzyme N6-(lipoyl)lysine <=> [Dihydrolipoyllysine-residue (2-methylpropanoyl)transferase] S-(3-methylbutanoyl)dihydrolipoyllysine + Thiamin diphosphate (R07602, EC 1.2.4.4). Catalysed by 2-oxoisovalerate dehydrogenase E1 component subunit alpha: QA637_14855; 2-oxoisovalerate dehydrogenase E1 component subunit beta: QA637_14860.
(3) [Dihydrolipoyllysine-residue (2-methylpropanoyl)transferase] S-(3-methylbutanoyl)dihydrolipoyllysine <=> 3-Methylbutanoyl-CoA + Enzyme N6-(dihydrolipoyl)lysine. 3-Methylbutanoyl-CoA + Enzyme N6-(dihydrolipoyl)lysine <=> CoA + [Dihydrolipoyllysine-residue (2-methylpropanoyl)transferase] S-(3-methylbutanoyl)dihydrolipoyllysine (R04097, EC 2.3.1.168). Catalysed by 2-oxoisovalerate dehydrogenase E2 component (dihydrolipoyl transacylase): QA637_14865.
(4) Enzyme N6-(dihydrolipoyl)lysine <=> Enzyme N6-(lipoyl)lysine. Reaction R07618 (lpdA), as in step 6 of module M00009.
(5) From the product of step 3: 3-Methylbutanoyl-CoA <=> 3-Methylcrotonyl-CoA. 3-Methylbutanoyl-CoA + FAD <=> 3-Methylcrotonyl-CoA + FADH2 (R04095, EC 1.3.8.4, 1.3.8.7). Catalysed by acyl-CoA dehydrogenase: QA637_11265; isovaleryl-CoA dehydrogenase: QA637_20480.
(6) 3-Methylcrotonyl-CoA <=> 3-Methylglutaconyl-CoA. ATP + 3-Methylcrotonyl-CoA + HCO3- <=> ADP + Orthophosphate + 3-Methylglutaconyl-CoA (R04138, EC 6.4.1.4). Catalysed by 3-methylcrotonyl-CoA carboxylase alpha subunit: QA637_20495; 3-methylcrotonyl-CoA carboxylase beta subunit: QA637_20485.
(7) 3-Methylglutaconyl-CoA <=> (S)-3-Hydroxy-3-methylglutaryl-CoA. (S)-3-Hydroxy-3-methylglutaryl-CoA <=> 3-Methylglutaconyl-CoA + H2O (R02085, EC 4.2.1.18). Catalysed by methylglutaconyl-CoA hydratase: QA637_20505.
(8) (S)-3-Hydroxy-3-methylglutaryl-CoA <=> Acetoacetate. (S)-3-Hydroxy-3-methylglutaryl-CoA <=> Acetyl-CoA + Acetoacetate (R01360, EC 4.1.3.4). Catalysed by hydroxymethylglutaryl-CoA lyase: QA637_20500.

## Methionine biosynthesis, aspartate => homoserine => methionine (module M00017, complete in this genome)
(1) L-Aspartate <=> 4-Phospho-L-aspartate. Reaction R00480 (QA637_13260), as in step 1 of module M00016.
(2) 4-Phospho-L-aspartate <=> L-Aspartate 4-semialdehyde. Reaction R02291 (QA637_16565), as in step 2 of module M00016.
(3) L-Aspartate 4-semialdehyde <=> L-Homoserine. L-Homoserine + NAD+ <=> L-Aspartate 4-semialdehyde + NADH + H+ (R01773, EC 1.1.1.3). Catalysed by homoserine dehydrogenase: QA637_05990. Alternatively: L-Homoserine + NADP+ <=> L-Aspartate 4-semialdehyde + NADPH + H+ (R01775, EC 1.1.1.3). Catalysed by homoserine dehydrogenase: QA637_05990.
(4) L-Homoserine <=> O-Succinyl-L-homoserine. Succinyl-CoA + L-Homoserine <=> CoA + O-Succinyl-L-homoserine (R01777, EC 2.3.1.46). Catalysed by homoserine O-succinyltransferase/O-acetyltransferase: metA (QA637_15925).
(5) O-Succinyl-L-homoserine <=> L-Cystathionine. O-Succinyl-L-homoserine + L-Cysteine <=> L-Cystathionine + Succinate (R03260, EC 2.5.1.48). Catalysed by cystathionine gamma-synthase: metB (QA637_19545).
(6) From the product of step 3: L-Homoserine <=> O-Phospho-L-homoserine. ATP + L-Homoserine <=> ADP + O-Phospho-L-homoserine (R01771, EC 2.7.1.39). Catalysed by homoserine kinase type II: QA637_02655.
(7) O-Phospho-L-homoserine <=> L-Cystathionine. Reaction R13363. No gene is listed for this step.
(8) L-Cystathionine <=> L-Homocysteine. L-Cystathionine + H2O <=> L-Homocysteine + Ammonia + Pyruvate (R01286, EC 4.4.1.13). Catalysed by cysteine-S-conjugate beta-lyase: QA637_05605, QA637_28285; cysteine-S-conjugate beta-lyase: QA637_28965.
(9) L-Homocysteine <=> L-Methionine. 5-Methyltetrahydrofolate + L-Homocysteine <=> Tetrahydrofolate + L-Methionine (R00946, EC 2.1.1.13). Catalysed by 5-methyltetrahydrofolate--homocysteine methyltransferase: bmt (QA637_08445), QA637_08535, metH (QA637_15165).

## Gluconeogenesis, oxaloacetate => fructose-6P (module M00003, complete in this genome)
(1) Oxaloacetate <=> Phosphoenolpyruvate. ATP + Oxaloacetate <=> ADP + Phosphoenolpyruvate + CO2 (R00341, EC 4.1.1.49). Catalysed by phosphoenolpyruvate carboxykinase (ATP): QA637_16930.
(2) Phosphoenolpyruvate <=> 2-Phospho-D-glycerate. 2-Phospho-D-glycerate <=> Phosphoenolpyruvate + H2O (R00658, EC 4.2.1.11). Catalysed by enolase 1/2/3: eno (QA637_05430).
(3) 2-Phospho-D-glycerate <=> 3-Phospho-D-glycerate (R01518, EC 5.4.2.11, 5.4.2.12). Catalysed by 2,3-bisphosphoglycerate-dependent phosphoglycerate mutase: QA637_17530; 2,3-bisphosphoglycerate-independent phosphoglycerate mutase: gpmI (QA637_23055).
(4) 3-Phospho-D-glycerate <=> 3-Phospho-D-glyceroyl phosphate. Reaction R01512 (QA637_14010), as in step 2 of module M00165.
(5) 3-Phospho-D-glyceroyl phosphate <=> D-Glyceraldehyde 3-phosphate. Reaction R01061 (gap), as in step 3 of module M00165.
(6) D-Glyceraldehyde 3-phosphate <=> Glycerone phosphate. Reaction R01015 (tpiA), as in step 4 of module M00165.
(7) Glycerone phosphate + D-Glyceraldehyde 3-phosphate <=> D-Fructose 1,6-bisphosphate. Reaction R01068 (QA637_14015, fba), as in step 5 of module M00165.
(8) D-Fructose 1,6-bisphosphate <=> D-Fructose 6-phosphate. Reaction R00762 (QA637_25180), as in step 6 of module M00165.

## Benzoate degradation, benzoate => catechol / methylbenzoate => methylcatechol (module M00551, complete in this genome)
(1) Benzoate <=> (1R,6S)-1,6-Dihydroxycyclohexa-2,4-diene-1-carboxylate. Benzoate + NADH + H+ + Oxygen <=> (1R,6S)-1,6-Dihydroxycyclohexa-2,4-diene-1-carboxylate + NAD+ (R05621, EC 1.14.12.10). Catalysed by benzoate/toluate 1,2-dioxygenase subunit alpha: QA637_26200; benzoate/toluate 1,2-dioxygenase subunit beta: benB (QA637_26195); benzoate/toluate 1,2-dioxygenase reductase component: benC (QA637_26190).
(2) (1R,6S)-1,6-Dihydroxycyclohexa-2,4-diene-1-carboxylate <=> Catechol. (1R,6S)-1,6-Dihydroxycyclohexa-2,4-diene-1-carboxylate + NAD+ <=> Catechol + NADH + CO2 + H+ (R00813, EC 1.3.1.25). Catalysed by dihydroxycyclohexadiene carboxylate dehydrogenase: benD (QA637_26185).
(3) New starting compound: Toluate <=> cis-1,2-Dihydroxy-4-methylcyclohexa-3,5-diene-1-carboxylate. Toluate + Oxygen + NADH + H+ <=> cis-1,2-Dihydroxy-4-methylcyclohexa-3,5-diene-1-carboxylate + NAD+ (R05290, EC 1.14.12.-). Catalysed by benzoate/toluate 1,2-dioxygenase subunit alpha: QA637_26200; benzoate/toluate 1,2-dioxygenase subunit beta: benB; benzoate/toluate 1,2-dioxygenase reductase component: benC.
(4) cis-1,2-Dihydroxy-4-methylcyclohexa-3,5-diene-1-carboxylate <=> 4-Methylcatechol. cis-1,2-Dihydroxy-4-methylcyclohexa-3,5-diene-1-carboxylate + NAD+ <=> 4-Methylcatechol + CO2 + NADH + H+ (R05292, EC 1.3.1.67). Catalysed by dihydroxycyclohexadiene carboxylate dehydrogenase: benD.
(5) New starting compound: o-Toluate <=> 1,2-Dihydroxy-6-methylcyclohexa-3,5-dienecarboxylate. o-Toluate + Oxygen + NADH + H+ <=> 1,2-Dihydroxy-6-methylcyclohexa-3,5-dienecarboxylate + NAD+ (R05428, EC 1.14.12.-). Catalysed by benzoate/toluate 1,2-dioxygenase subunit alpha: QA637_26200; benzoate/toluate 1,2-dioxygenase subunit beta: benB; benzoate/toluate 1,2-dioxygenase reductase component: benC.
(6) 1,2-Dihydroxy-6-methylcyclohexa-3,5-dienecarboxylate <=> 2,3-Dihydroxytoluene. 1,2-Dihydroxy-6-methylcyclohexa-3,5-dienecarboxylate + NAD+ <=> 2,3-Dihydroxytoluene + NADH + CO2 + H+ (R05314, EC 1.3.1.68). Catalysed by dihydroxycyclohexadiene carboxylate dehydrogenase: benD.
(7) New starting compound: m-Methylbenzoate <=> 1,6-Dihydroxy-5-methylcyclohexa-2,4-dienecarboxylate. m-Methylbenzoate + NADH + Oxygen + H+ <=> 1,6-Dihydroxy-5-methylcyclohexa-2,4-dienecarboxylate + NAD+ (R05665, EC 1.14.12.-). Catalysed by benzoate/toluate 1,2-dioxygenase subunit alpha: QA637_26200; benzoate/toluate 1,2-dioxygenase subunit beta: benB; benzoate/toluate 1,2-dioxygenase reductase component: benC.
(8) 1,6-Dihydroxy-5-methylcyclohexa-2,4-dienecarboxylate <=> 2,3-Dihydroxytoluene. 1,6-Dihydroxy-5-methylcyclohexa-2,4-dienecarboxylate + NAD+ <=> 2,3-Dihydroxytoluene + CO2 + NADH + H+ (R05309, EC 1.3.1.-). Catalysed by dihydroxycyclohexadiene carboxylate dehydrogenase: benD.

## PreQ1 biosynthesis, GTP => 7-Aminomethyl-7-deazaguanine (module M00988, complete in this genome)
(1) GTP <=> Formamidopyrimidine nucleoside triphosphate. Reaction R00428 (folE), as in step 1 of module M00126.
(2) Formamidopyrimidine nucleoside triphosphate <=> 2,5-Diaminopyrimidine nucleoside triphosphate. Reaction R05046 (folE), as in step 2 of module M00126.
(3) 2,5-Diaminopyrimidine nucleoside triphosphate <=> 2,5-Diamino-6-(5'-triphosphoryl-3',4'-trihydroxy-2'-oxopentyl)-amino-4-oxopyrimidine. Reaction R05048 (folE), as in step 3 of module M00126.
(4) 2,5-Diamino-6-(5'-triphosphoryl-3',4'-trihydroxy-2'-oxopentyl)-amino-4-oxopyrimidine <=> 7,8-Dihydroneopterin 3'-triphosphate. Reaction R04639 (folE), as in step 4 of module M00126.
(5) 7,8-Dihydroneopterin 3'-triphosphate <=> 6-Carboxy-5,6,7,8-tetrahydropterin. 7,8-Dihydroneopterin 3'-triphosphate + H2O <=> 6-Carboxy-5,6,7,8-tetrahydropterin + Acetaldehyde + Triphosphate (R09959, EC 4.1.2.50). Catalysed by 6-pyruvoyltetrahydropterin/6-carboxytetrahydropterin synthase: queD (QA637_23235).
(6) 6-Carboxy-5,6,7,8-tetrahydropterin <=> 7-Carboxy-7-carbaguanine. 6-Carboxy-5,6,7,8-tetrahydropterin <=> 7-Carboxy-7-carbaguanine + Ammonia (R10002, EC 4.3.99.3). Catalysed by 7-carboxy-7-deazaguanine synthase: queE (QA637_23240).
(7) 7-Carboxy-7-carbaguanine <=> 7-Cyano-7-carbaguanine. 2 ATP + Ammonia + 7-Carboxy-7-carbaguanine <=> 2 AMP + 2 Diphosphate + 7-Cyano-7-carbaguanine (R09978, EC 6.3.4.20). Catalysed by 7-cyano-7-deazaguanine synthase: queC (QA637_23230).
(8) 7-Cyano-7-carbaguanine <=> 7-Aminomethyl-7-carbaguanine. 7-Aminomethyl-7-carbaguanine + 2 NADP+ <=> 7-Cyano-7-carbaguanine + 2 NADPH + 2 H+ (R07605, EC 1.7.1.13). Catalysed by 7-cyano-7-deazaguanine reductase: queF (QA637_11930).

## Shikimate pathway, phosphoenolpyruvate + erythrose-4P => chorismate (module M00022, complete in this genome)
(1) Phosphoenolpyruvate + D-Erythrose 4-phosphate <=> 2-Dehydro-3-deoxy-D-arabino-heptonate 7-phosphate. Phosphoenolpyruvate + D-Erythrose 4-phosphate + H2O <=> 2-Dehydro-3-deoxy-D-arabino-heptonate 7-phosphate + Orthophosphate (R01826, EC 2.5.1.54). Catalysed by 3-deoxy-7-phosphoheptulonate synthase: QA637_07850.
(2) 2-Dehydro-3-deoxy-D-arabino-heptonate 7-phosphate <=> 3-Dehydroquinate. 2-Dehydro-3-deoxy-D-arabino-heptonate 7-phosphate <=> 3-Dehydroquinate + Orthophosphate (R03083, EC 4.2.3.4). Catalysed by 3-dehydroquinate synthase: aroB (QA637_13585).
(3) 3-Dehydroquinate <=> 3-Dehydroshikimate. 3-Dehydroquinate <=> 3-Dehydroshikimate + H2O (R03084, EC 4.2.1.10). Catalysed by 3-dehydroquinate dehydratase II: aroQ (QA637_04780).
(4) 3-Dehydroshikimate <=> Shikimate. Shikimate + NADP+ <=> 3-Dehydroshikimate + NADPH + H+ (R02413, EC 1.1.1.25). Catalysed by shikimate dehydrogenase: QA637_16715.
(5) Shikimate <=> Shikimate 3-phosphate. ATP + Shikimate <=> ADP + Shikimate 3-phosphate (R02412, EC 2.7.1.71). Catalysed by shikimate kinase: QA637_13590.
(6) Shikimate 3-phosphate <=> 5-O-(1-Carboxyvinyl)-3-phosphoshikimate. Phosphoenolpyruvate + Shikimate 3-phosphate <=> Orthophosphate + 5-O-(1-Carboxyvinyl)-3-phosphoshikimate (R03460, EC 2.5.1.19). Catalysed by 3-phosphoshikimate 1-carboxyvinyltransferase: aroA (QA637_18005).
(7) 5-O-(1-Carboxyvinyl)-3-phosphoshikimate <=> Chorismate. 5-O-(1-Carboxyvinyl)-3-phosphoshikimate <=> Chorismate + Orthophosphate (R01714, EC 4.2.3.5). Catalysed by chorismate synthase: aroC (QA637_02590).

## Glyoxylate cycle (module M00012, complete in this genome)
(1) Acetyl-CoA + Oxaloacetate <=> Citrate. Reaction R00351 (gltA, QA637_10155), as in step 1 of module M00009.
(2) Citrate <=> cis-Aconitate. Reaction R01325 (acnA), as in step 2 of module M00009.
(3) cis-Aconitate <=> Isocitrate. Reaction R01900 (acnA), as in step 2 of module M00009.
(4) Isocitrate <=> Glyoxylate. Isocitrate <=> Succinate + Glyoxylate (R00479, EC 4.1.3.1). Catalysed by isocitrate/methylisocitrate lyase: aceA (QA637_01605).
(5) Acetyl-CoA + Glyoxylate <=> (S)-Malate. (S)-Malate + CoA <=> Acetyl-CoA + H2O + Glyoxylate (R00472, EC 2.3.3.9). Catalysed by malate synthase: QA637_17015. Alternatively: L-Malyl-CoA <=> Acetyl-CoA + Glyoxylate (R00473, EC 4.1.3.24). Catalysed by malyl-CoA/(S)-citramalyl-CoA lyase: QA637_13125. Then: L-Malyl-CoA + H2O <=> (S)-Malate + CoA (R10612). No gene is listed for this reaction.
(6) (S)-Malate <=> Oxaloacetate. Reaction R00342 (mdh), as in step 10 of module M00009.

## UDP-MurNAc biosynthesis, Fru-6P => UDP-MurNAc (module M00995, complete in this genome)
(1) D-Fructose 6-phosphate <=> D-Glucosamine 6-phosphate. L-Glutamine + D-Fructose 6-phosphate <=> L-Glutamate + D-Glucosamine 6-phosphate (R00768, EC 2.6.1.16). Catalysed by glutamine---fructose-6-phosphate transaminase (isomerizing): glmS (QA637_06275), QA637_17715, glmS (QA637_29250).
(2) D-Glucosamine 6-phosphate <=> alpha-D-Glucosamine 1-phosphate. alpha-D-Glucosamine 1-phosphate <=> D-Glucosamine 6-phosphate (R02060, EC 5.4.2.10). Catalysed by phosphoglucosamine mutase: glmM (QA637_13835).
(3) alpha-D-Glucosamine 1-phosphate <=> N-Acetyl-alpha-D-glucosamine 1-phosphate. Acetyl-CoA + alpha-D-Glucosamine 1-phosphate <=> CoA + N-Acetyl-alpha-D-glucosamine 1-phosphate (R05332, EC 2.3.1.157). Catalysed by bifunctional UDP-N-acetylglucosamine pyrophosphorylase / glucosamine-1-phosphate N-acetyltransferase: glmU (QA637_06270).
(4) N-Acetyl-alpha-D-glucosamine 1-phosphate <=> UDP-N-acetyl-alpha-D-glucosamine. UTP + N-Acetyl-alpha-D-glucosamine 1-phosphate <=> Diphosphate + UDP-N-acetyl-alpha-D-glucosamine (R00416, EC 2.7.7.23). Catalysed by bifunctional UDP-N-acetylglucosamine pyrophosphorylase / glucosamine-1-phosphate N-acetyltransferase: glmU.
(5) UDP-N-acetyl-alpha-D-glucosamine <=> UDP-N-acetyl-3-(1-carboxyvinyl)-D-glucosamine. Phosphoenolpyruvate + UDP-N-acetyl-alpha-D-glucosamine <=> UDP-N-acetyl-3-(1-carboxyvinyl)-D-glucosamine + Orthophosphate (R00660, EC 2.5.1.7). Catalysed by UDP-N-acetylglucosamine 1-carboxyvinyltransferase: murA (QA637_01070).
(6) UDP-N-acetyl-3-(1-carboxyvinyl)-D-glucosamine <=> UDP-N-acetylmuramate. UDP-N-acetylmuramate + NAD+ <=> UDP-N-acetyl-3-(1-carboxyvinyl)-D-glucosamine + NADH + H+ (R03191, EC 1.3.1.98). Catalysed by UDP-N-acetylmuramate dehydrogenase: murB (QA637_10920). Alternatively: UDP-N-acetylmuramate + NADP+ <=> UDP-N-acetyl-3-(1-carboxyvinyl)-D-glucosamine + NADPH + H+ (R03192, EC 1.3.1.98). Catalysed by UDP-N-acetylmuramate dehydrogenase: murB.

## Tryptophan biosynthesis, chorismate => tryptophan (module M00023, complete in this genome)
(1) Chorismate <=> Anthranilate. Chorismate + Ammonia <=> Anthranilate + Pyruvate + H2O (R00985, EC 4.1.3.27). Catalysed by anthranilate synthase: QA637_11940. Alternatively: Chorismate + L-Glutamine <=> Anthranilate + Pyruvate + L-Glutamate (R00986, EC 4.1.3.27). Catalysed by anthranilate synthase: QA637_11940.
(2) Anthranilate <=> N-(5-Phospho-D-ribosyl)anthranilate. N-(5-Phospho-D-ribosyl)anthranilate + Diphosphate <=> Anthranilate + 5-Phospho-alpha-D-ribose 1-diphosphate (R01073, EC 2.4.2.18). Catalysed by anthranilate phosphoribosyltransferase: trpD (QA637_06255).
(3) N-(5-Phospho-D-ribosyl)anthranilate <=> 1-(2-Carboxyphenylamino)-1-deoxy-D-ribulose 5-phosphate (R03509, EC 5.3.1.24). Catalysed by phosphoribosylanthranilate isomerase: QA637_16845.
(4) 1-(2-Carboxyphenylamino)-1-deoxy-D-ribulose 5-phosphate <=> Indoleglycerol phosphate. 1-(2-Carboxyphenylamino)-1-deoxy-D-ribulose 5-phosphate <=> Indoleglycerol phosphate + CO2 + H2O (R03508, EC 4.1.1.48). Catalysed by indole-3-glycerol phosphate synthase: trpC (QA637_06250).
(5) Indoleglycerol phosphate <=> L-Tryptophan. L-Serine + Indoleglycerol phosphate <=> L-Tryptophan + D-Glyceraldehyde 3-phosphate + H2O (R02722, EC 4.2.1.20). Catalysed by tryptophan synthase alpha chain: trpA (QA637_16855); tryptophan synthase beta chain: trpB (QA637_16850).

## Ornithine biosynthesis, glutamate => ornithine (module M00028, complete in this genome)
(1) L-Glutamate <=> N-Acetyl-L-glutamate. Acetyl-CoA + L-Glutamate <=> CoA + N-Acetyl-L-glutamate (R00259, EC 2.3.1.1). Catalysed by glutamate N-acetyltransferase / amino-acid N-acetyltransferase: argJ (QA637_13325).
(2) N-Acetyl-L-glutamate <=> N-Acetyl-L-glutamate 5-phosphate. ATP + N-Acetyl-L-glutamate <=> ADP + N-Acetyl-L-glutamate 5-phosphate (R02649, EC 2.7.2.8). Catalysed by acetylglutamate kinase: argB (QA637_00385).
(3) N-Acetyl-L-glutamate 5-phosphate <=> N-Acetyl-L-glutamate 5-semialdehyde. N-Acetyl-L-glutamate 5-semialdehyde + Orthophosphate + NADP+ <=> N-Acetyl-L-glutamate 5-phosphate + NADPH + H+ (R03443, EC 1.2.1.38). Catalysed by N-acetyl-gamma-glutamyl-phosphate reductase: argC (QA637_04335).
(4) N-Acetyl-L-glutamate 5-semialdehyde <=> N-Acetylornithine. N-Acetylornithine + 2-Oxoglutarate <=> N-Acetyl-L-glutamate 5-semialdehyde + L-Glutamate (R02283, EC 2.6.1.11). Catalysed by acetylornithine/N-succinyldiaminopimelate aminotransferase: QA637_00705.
(5) N-Acetylornithine <=> L-Ornithine. N-Acetylornithine + H2O <=> Acetate + L-Ornithine (R00669, EC 3.5.1.16). Catalysed by acetylornithine deacetylase: argE (QA637_21035). Alternatively: N-Acetylornithine + L-Glutamate <=> L-Ornithine + N-Acetyl-L-glutamate (R02282, EC 2.3.1.35). Catalysed by glutamate N-acetyltransferase / amino-acid N-acetyltransferase: argJ.

## Pyrimidine degradation, uracil => beta-alanine, thymine => 3-aminoisobutanoate (module M00046, complete in this genome)
(1) Uracil <=> 5,6-Dihydrouracil. 5,6-Dihydrouracil + NAD+ <=> Uracil + NADH + H+ (R00977, EC 1.3.1.1). Catalysed by dihydropyrimidine dehydrogenase (NAD+) subunit PreT: QA637_12590; dihydropyrimidine dehydrogenase (NAD+) subunit PreA: preA (QA637_12595).
(2) 5,6-Dihydrouracil <=> 3-Ureidopropionate. 5,6-Dihydrouracil + H2O <=> 3-Ureidopropionate (R02269, EC 3.5.2.2). Catalysed by dihydropyrimidinase: hydA (QA637_12625).
(3) 3-Ureidopropionate <=> beta-Alanine. 3-Ureidopropionate + H2O <=> beta-Alanine + CO2 + Ammonia (R00905, EC 3.5.1.6). Catalysed by beta-ureidopropionase / N-carbamoyl-L-amino-acid hydrolase: QA637_08560, QA637_11230, QA637_12620.
(4) New starting compound: Thymine <=> (R)-5,6-Dihydrothymine. (R)-5,6-Dihydrothymine + NAD+ <=> Thymine + NADH + H+ (R11026, EC 1.3.1.1). Catalysed by dihydropyrimidine dehydrogenase (NAD+) subunit PreT: QA637_12590; dihydropyrimidine dehydrogenase (NAD+) subunit PreA: preA.
(5) (R)-5,6-Dihydrothymine <=> (R)-3-Ureidoisobutyrate. (R)-5,6-Dihydrothymine + H2O <=> (R)-3-Ureidoisobutyrate (R03055, EC 3.5.2.2). Catalysed by dihydropyrimidinase: hydA.
(6) (R)-3-Ureidoisobutyrate <=> (R)-3-Amino-2-methylpropanoate. (R)-3-Ureidoisobutyrate + H2O <=> (R)-3-Amino-2-methylpropanoate + CO2 + Ammonia (R04666, EC 3.5.1.6). Catalysed by beta-ureidopropionase / N-carbamoyl-L-amino-acid hydrolase: QA637_08560, QA637_11230, QA637_12620.

## Trehalose biosynthesis, D-glucose-1P => trehalose (module M00565, complete in this genome)
(1) D-Glucose 1-phosphate <=> ADP-glucose. ATP + D-Glucose 1-phosphate <=> Diphosphate + ADP-glucose (R00948, EC 2.7.7.27). Catalysed by glucose-1-phosphate adenylyltransferase: glgC (QA637_14410).
(2) ADP-glucose <=> Amylose. ADP-glucose + Amylose <=> ADP + Amylose (R02421, EC 2.4.1.21). Catalysed by starch synthase: glgA (QA637_14415), glgA (QA637_27320).
(3) Amylose <=> Starch (R02110, EC 2.4.1.18). Catalysed by 1,4-alpha-glucan branching enzyme: glgB (QA637_14405), glgB (QA637_28295).
(4) Starch <=> Maltodextrin. Starch + n H2O <=> (n+1) Maltodextrin (R11261, EC 3.2.1.68). Catalysed by isoamylase: glgX (QA637_27260).
(5) Maltodextrin <=> 1-alpha-D-[(1->4)-alpha-D-Glucosyl](n-1)-alpha-D-glucopyranoside (R01824, EC 5.4.99.15). Catalysed by (1->4)-alpha-D-glucan 1-alpha-D-glucosylmutase: QA637_24865.
(6) 1-alpha-D-[(1->4)-alpha-D-Glucosyl](n-1)-alpha-D-glucopyranoside <=> alpha,alpha-Trehalose. 1-alpha-D-[(1->4)-alpha-D-Glucosyl](n-1)-alpha-D-glucopyranoside + H2O <=> alpha,alpha-Trehalose + Maltodextrin (R11256, EC 3.2.1.141). Catalysed by maltooligosyltrehalose trehalohydrolase: treZ (QA637_27265).

## Betaine degradation, bacteria, betaine => pyruvate (module M00975, complete in this genome)
(1) Betaine <=> N,N-Dimethylglycine. Betaine + NADH + H+ + Oxygen <=> N,N-Dimethylglycine + NAD+ + Formaldehyde + H2O (R13016, EC 1.14.13.251). Catalysed by glycine betaine monooxygenase A: QA637_02425; glycine betaine monooxygenase B: QA637_02430.
(2) N,N-Dimethylglycine <=> Sarcosine. N,N-Dimethylglycine + Tetrahydrofolate + Electron-transferring flavoprotein <=> Sarcosine + 5,10-Methylenetetrahydrofolate + Reduced electron-transferring flavoprotein (R01565, EC 1.5.8.4). Catalysed by dimethylglycine dehydrogenase: QA637_11400.
(3) Sarcosine <=> Glycine. Sarcosine + H2O + Oxygen <=> Glycine + Formaldehyde + Hydrogen peroxide (R00610, EC 1.5.3.1). Catalysed by sarcosine oxidase: solA (QA637_21815); sarcosine oxidase, subunit alpha: QA637_14450; sarcosine oxidase, subunit beta: QA637_14460; sarcosine oxidase, subunit delta: QA637_14455; sarcosine oxidase, subunit gamma: QA637_14445, QA637_24550. Alternatively: Sarcosine + Tetrahydrofolate + Oxygen <=> Glycine + 5,10-Methylenetetrahydrofolate + Hydrogen peroxide (R12967, EC 1.5.3.24). Catalysed by sarcosine oxidase, subunit alpha: QA637_14450; sarcosine oxidase, subunit beta: QA637_14460; sarcosine oxidase, subunit delta: QA637_14455; sarcosine oxidase, subunit gamma: QA637_14445, QA637_24550.
(4) Glycine <=> L-Serine. 5,10-Methylenetetrahydrofolate + Glycine + H2O <=> Tetrahydrofolate + L-Serine (R00945, EC 2.1.2.1). Catalysed by glycine hydroxymethyltransferase: glyA (QA637_04175).
(5) L-Serine <=> Pyruvate. L-Serine <=> Pyruvate + Ammonia (R00220, EC 4.3.1.17, 4.3.1.19). Catalysed by L-serine dehydratase: QA637_05230; threonine dehydratase: ilvA (QA637_06445), eutB (QA637_24545), QA637_25560.

## Adenine ribonucleotide degradation, AMP => Urate (module M00958, complete in this genome)
(1) AMP <=> IMP. Reaction R00181. No gene is listed for this step.
(2) IMP <=> Inosine. IMP + H2O <=> Inosine + Orthophosphate (R01126, EC 3.1.3.5). Catalysed by 5'/3'-nucleotidase: surE (QA637_05870); 5'-nucleotidase / UDP-sugar diphosphatase: QA637_14215.
(3) From the substrate of step 1: AMP <=> Adenosine. AMP + H2O <=> Adenosine + Orthophosphate (R00183, EC 3.1.3.5). Catalysed by 5'/3'-nucleotidase: surE; 5'-nucleotidase / UDP-sugar diphosphatase: QA637_14215.
(4) Adenosine <=> Inosine. Adenosine + H2O <=> Inosine + Ammonia (R01560, EC 3.5.4.4). Catalysed by adenosine deaminase: QA637_17385; purine-nucleoside/S-methyl-5'-thioadenosine phosphorylase / adenosine deaminase: pgeF (QA637_11735).
(5) Inosine <=> Hypoxanthine. Inosine + Orthophosphate <=> Hypoxanthine + alpha-D-Ribose 1-phosphate (R01863, EC 2.4.2.1). Catalysed by purine-nucleoside phosphorylase: QA637_17365; purine-nucleoside/S-methyl-5'-thioadenosine phosphorylase / adenosine deaminase: pgeF.
(6) Hypoxanthine <=> Xanthine. Hypoxanthine + NAD+ + H2O <=> Xanthine + NADH + H+ (R01768, EC 1.17.1.4). Catalysed by xanthine dehydrogenase YagR molybdenum-binding subunit: QA637_08730, QA637_25320; xanthine dehydrogenase YagS FAD-binding subunit: QA637_08735, QA637_25315; xanthine dehydrogenase small subunit: xdhA (QA637_12100), xdhA (QA637_24880); xanthine dehydrogenase large subunit: xdhB (QA637_12105), xdhB (QA637_24875); xanthine dehydrogenase YagT iron-sulfur-binding subunit: QA637_08740, paoA (QA637_25310).
(7) Xanthine <=> Urate. Xanthine + NAD+ + H2O <=> Urate + NADH + H+ (R02103, EC 1.17.1.4). Catalysed by xanthine dehydrogenase YagR molybdenum-binding subunit: QA637_08730, QA637_25320; xanthine dehydrogenase YagS FAD-binding subunit: QA637_08735, QA637_25315; xanthine dehydrogenase small subunit: xdhA; xanthine dehydrogenase large subunit: xdhB; xanthine dehydrogenase YagT iron-sulfur-binding subunit: QA637_08740, paoA.

## Guanine ribonucleotide biosynthesis, IMP => GDP,GTP (module M00050, complete in this genome)
(1) IMP <=> Xanthosine 5'-phosphate. IMP + NAD+ + H2O <=> Xanthosine 5'-phosphate + NADH + H+ (R01130, EC 1.1.1.205). Catalysed by IMP dehydrogenase: guaB (QA637_01845).
(2) Xanthosine 5'-phosphate <=> GMP. ATP + Xanthosine 5'-phosphate + Ammonia <=> AMP + Diphosphate + GMP (R01230, EC 6.3.5.2). Catalysed by GMP synthase (glutamine-hydrolysing): QA637_15640, guaA (QA637_18395). Alternatively: ATP + Xanthosine 5'-phosphate + L-Glutamine + H2O <=> AMP + Diphosphate + GMP + L-Glutamate (R01231, EC 6.3.5.2). Catalysed by GMP synthase (glutamine-hydrolysing): QA637_15640, guaA.
(3) GMP <=> GDP. ATP + GMP <=> ADP + GDP (R00332, EC 2.7.4.8). Catalysed by guanylate kinase: gmk (QA637_03870).
(4) GDP <=> GTP. ATP + GDP <=> ADP + GTP (R00330, EC 2.7.4.6). Catalysed by nucleoside-diphosphate kinase: ndk (QA637_03955).

## Pyrimidine ribonucleotide biosynthesis, UMP => UDP/UTP,CDP/CTP (module M00052, complete in this genome)
(1) UMP <=> UDP. ATP + UMP <=> ADP + UDP (R00158, EC 2.7.4.22). Catalysed by uridylate kinase: pyrH (QA637_05695).
(2) UDP <=> UTP. ATP + UDP <=> ADP + UTP (R00156, EC 2.7.4.6). Catalysed by nucleoside-diphosphate kinase: ndk.
(3) UTP <=> CTP. ATP + UTP + Ammonia <=> ADP + Orthophosphate + CTP (R00571, EC 6.3.4.2). Catalysed by CTP synthase: QA637_05415. Alternatively: ATP + UTP + L-Glutamine + H2O <=> ADP + Orthophosphate + CTP + L-Glutamate (R00573, EC 6.3.4.2). Catalysed by CTP synthase: QA637_05415.
(4) CTP <=> CDP. ATP + CDP <=> ADP + CTP (R00570, EC 2.7.4.6). Catalysed by nucleoside-diphosphate kinase: ndk.

## Glucuronate degradation, glucuronate => pyruvate + glyceraldehyde-3P (module M00061, complete in this genome)
(1) D-Glucuronate <=> D-Fructuronate (R01482, EC 5.3.1.12). Catalysed by glucuronate isomerase: uxaC (QA637_19430).
(2) D-Fructuronate <=> D-Mannonate. D-Mannonate + NAD+ <=> D-Fructuronate + NADH + H+ (R02454, EC 1.1.1.57). Catalysed by fructuronate reductase: QA637_19455.
(3) D-Mannonate <=> 2-Dehydro-3-deoxy-D-gluconate. D-Mannonate <=> 2-Dehydro-3-deoxy-D-gluconate + H2O (R05606, EC 4.2.1.8). Catalysed by mannonate dehydratase: uxuA (QA637_19420).
(4) 2-Dehydro-3-deoxy-D-gluconate <=> 2-Dehydro-3-deoxy-6-phospho-D-gluconate. ATP + 2-Dehydro-3-deoxy-D-gluconate <=> ADP + 2-Dehydro-3-deoxy-6-phospho-D-gluconate (R01541, EC 2.7.1.45). Catalysed by 2-dehydro-3-deoxygluconokinase: QA637_20555.
(5) 2-Dehydro-3-deoxy-6-phospho-D-gluconate <=> Pyruvate + D-Glyceraldehyde 3-phosphate. 2-Dehydro-3-deoxy-6-phospho-D-gluconate <=> D-Glyceraldehyde 3-phosphate + Pyruvate (R05605, EC 4.1.2.14). Catalysed by 2-dehydro-3-deoxyphosphogluconate aldolase / (4S)-4-hydroxy-2-oxoglutarate aldolase: QA637_14610.

## Tyrosine degradation, tyrosine => homogentisate (module M00044, complete in this genome)
(1) L-Tyrosine <=> 3-(4-Hydroxyphenyl)pyruvate. L-Tyrosine + 2-Oxoglutarate <=> 3-(4-Hydroxyphenyl)pyruvate + L-Glutamate (R00734, EC 2.6.1.1, 2.6.1.57, 2.6.1.9). Catalysed by aspartate aminotransferase: QA637_11620, QA637_16445, QA637_30215; histidinol-phosphate aminotransferase: QA637_03455, hisC; aromatic-amino-acid transaminase: tatA (QA637_18380).
(2) 3-(4-Hydroxyphenyl)pyruvate <=> Homogentisate. 3-(4-Hydroxyphenyl)pyruvate + Oxygen <=> Homogentisate + CO2 (R02521, EC 1.13.11.27). Catalysed by 4-hydroxyphenylpyruvate dioxygenase: hppD (QA637_14910).
(3) Homogentisate <=> 4-Maleylacetoacetate. Homogentisate + Oxygen <=> 4-Maleylacetoacetate (R02519, EC 1.13.11.5). Catalysed by homogentisate 1,2-dioxygenase: hmgA (QA637_14895).
(4) 4-Maleylacetoacetate <=> 4-Fumarylacetoacetate (R03181, EC 5.2.1.2). Catalysed by maleylacetoacetate isomerase: maiA (QA637_14885).
